One subsystem of ARA (lmarmiesse/TIMViz), a genome-scale metabolic model of Arabidopsis thaliana: 25 reactions and 60 genes.

1. CHOLINE-KINASE-RXN, EC 2.7.1.32
   ATP + choline → H+ + ADP + phosphocholine  (cytosol)
   Genes: AT4G09760 or GQT-1965

2. 2.7.7.15-RXN
   H+ + CTP + phosphocholine → diphosphate + CDP-choline  (cytosol)
   Genes: CCT2 or CCT1 or CCT2 or CCT1 or CCT2 or CCT1

3. 2.7.7.57-RXN
   H+ + N-methylethanolamine phosphate + CTP → diphosphate + CDP-N-methylethanolamine  (cytosol)

4. RXN4FS-1
   a 1,2-diacyl-sn-glycerol + CDP-N-methylethanolamine → H+ + a phosphatidyl-N-methylethanolamine + CMP  (cytosol)

5. 2.1.1.71-RXN
   a phosphatidyl-N-methylethanolamine + S-adenosyl-L-methionine → H+ + S-adenosyl-L-homocysteine + a phosphatidyl-N-dimethylethanolamine  (cytosol)
   Genes: PLMT

6. phosphatidyl-N-dimethylethanolamine N-methyltransferase, EC 2.1.1.71
   S-adenosyl-L-methionine + a phosphatidyl-N-dimethylethanolamine → H+ + S-adenosyl-L-homocysteine + a phosphatidylcholine  (cytosol)
   Genes: PLMT or PLMT

7. GLYC3PDEHYDROGBIOSYN-RXN, EC 1.1.1.94
   H+ + dihydroxyacetone phosphate + NAD(P)H → NAD(P)+ + sn-glycerol-3-phosphate  (cytosol)
   Genes: GLY1 or GPDHp or GLY1 or GPDHp

8. acyl-ACP:sn-glycerol-3-phosphate 1-O-acyltransferase, EC 2.3.1.15
   sn-glycerol-3-phosphate + an acyl-[acyl-carrier protein] → a 1-acyl-sn-glycerol 3-phosphate + a holo-[acyl-carrier protein]  (cytosol)
   Genes: GPAT8 or GPAT1 or GPAT7 or GPAT6 or GPAT5 or ATS1 or GPAT4 or GPAT2 or GPAT3 or AT3G11325 or GPAT9 or GQT-1133

9. RXN-1623, EC 2.3.1.51
   Fatty-Acyl-CoA + a 1-acyl-sn-glycerol 3-phosphate → CoA + a 1,2-diacyl-sn-glycerol 3-phosphate  (cytosol)
   Genes: GPAT7 or GPAT5 or LPLAT2 or LPAT4 or LPAT5 or AT4G24160 or LPLAT1 or GQT-2611 or GQT-2282 or GQT-2281 or GQT-2280 or GQT-2279 or GQT-900 or LPAT3 or LPAT2 or ATS2 or GPAT7 or GPAT5 or LPLAT2 or LPAT4 or LPAT5 or AT4G24160 or LPLAT1 or GQT-2611 or GQT-2282 or GQT-2281 or GQT-2280 or GQT-2279 or GQT-900 or LPAT3 or LPAT2 or ATS2

10. CDPDIGLYSYN-RXN, EC 2.7.7.41
   H+ + a 1,2-diacyl-sn-glycerol 3-phosphate + CTP → a CDP-diacylglycerol + diphosphate  (cytosol)
   Genes: GQT-551 or GQT-550 or CDS1 or CDS2 or AT4G26770 or CDS5 or CDS4 or GQT-551 or GQT-550 or CDS1 or CDS2 or AT4G26770 or CDS5 or CDS4

11. 2.7.8.11-RXN
   a CDP-diacylglycerol + myo-inositol → H+ + 1-phosphatidyl-1D-myo-inositol + CMP  (cytosol)
   Genes: PIS2 or GQT-1556 or PIS1 or PIS2 or GQT-1556 or PIS1

12. PHOSPHASERDECARB-RXN, EC 4.1.1.65
   H+ + an L-1-phosphatidylserine → an L-1-phosphatidyl-ethanolamine + CO2  (cytosol)
   Genes: PSD2 or PSD3 or PSD1

13. RXN-1382, EC 2.7.8.29
   L-serine + an L-1-phosphatidyl-ethanolamine → an L-1-phosphatidylserine + ethanolamine  (cytosol)

14. ETHANOLAMINE-KINASE-RXN, EC 2.7.1.82
   ethanolamine + ATP → H+ + ADP + phosphoryl-ethanolamine  (cytosol)
   Genes: CK1 or AT4G09760 or emb1187 or AT1G74320 or GQT-1965 or CK1 or AT4G09760 or emb1187 or AT1G74320 or GQT-1965

15. 2.1.1.103-RXN
   phosphoryl-ethanolamine + S-adenosyl-L-methionine → H+ + S-adenosyl-L-homocysteine + N-methylethanolamine phosphate  (cytosol)
   Genes: AT1G73600 or PMEAMT or GQT-2444 or GQT-1461 or XPL1 or AT1G73600 or PMEAMT or GQT-2444 or GQT-1461 or XPL1 or AT1G73600 or PMEAMT or GQT-2444 or GQT-1461 or XPL1 or AT1G73600 or PMEAMT or GQT-2444 or GQT-1461 or XPL1

16. RXN-5642, EC 2.1.1.103
   N-methylethanolamine phosphate + S-adenosyl-L-methionine → N-dimethylethanolamine phosphate + H+ + S-adenosyl-L-homocysteine  (cytosol)
   Genes: AT1G73600 or PMEAMT or GQT-2444 or GQT-1461 or XPL1 or AT1G73600 or PMEAMT or GQT-2444 or GQT-1461 or XPL1 or AT1G73600 or PMEAMT or GQT-2444 or GQT-1461 or XPL1

17. RXN-5643, EC 2.1.1.103
   N-dimethylethanolamine phosphate + S-adenosyl-L-methionine → H+ + S-adenosyl-L-homocysteine + phosphocholine  (cytosol)
   Genes: PMEAMT or AT1G73600 or GQT-2444 or GQT-1461 or XPL1 or PMEAMT or AT1G73600 or GQT-2444 or GQT-1461 or XPL1

18. RXN4FS-3
   H+ + N-dimethylethanolamine phosphate + CTP → diphosphate + CDP-N-dimethylethanolamine  (cytosol)

19. RXN4FS-4
   a 1,2-diacyl-sn-glycerol + CDP-N-dimethylethanolamine → H+ + a phosphatidyl-N-dimethylethanolamine + CMP  (cytosol)

20. 2.7.7.14-RXN
   H+ + phosphoryl-ethanolamine + CTP → diphosphate + CDP-ethanolamine  (cytosol)
   Genes: PECT1

21. PHOSPHASERSYN-RXN, EC 2.7.8.8
   a CDP-diacylglycerol + L-serine → H+ + an L-1-phosphatidylserine + CMP  (cytosol)
   Genes: PSS1 or GQT-2124

22. PHOSPHAGLYPSYN-RXN, EC 2.7.8.5
   a CDP-diacylglycerol + sn-glycerol-3-phosphate → H+ + an L-1-phosphatidylglycerol-phosphate + CMP  (cytosol)
   Genes: PGPS2 or PGP1

23. PGPPHOSPHA-RXN, EC 3.1.3.27
   H2O + an L-1-phosphatidylglycerol-phosphate → an L-1-phosphatidyl-glycerol + pI  (cytosol)

24. 1-acylglycerol-3-phosphate O-acyltransferase, EC 2.3.1.51
   a 1-acyl-sn-glycerol 3-phosphate + an acyl-[acyl-carrier protein] → a 1,2-diacyl-sn-glycerol 3-phosphate + a holo-[acyl-carrier protein]  (cytosol)
   Genes: (LPLAT1) or (AT4G24160) or (LPAT4) or (LPAT4) or (LPAT5) or (LPAT5) or (LPAT5) or (GPAT7) or (LPAT5) or (LPAT5) or (LPLAT2) or (AT3G11325) or (AT4G24160) or (GPAT5) or (LPAT3) or (LPAT2) or (ATS2)

25. RXN-1381, EC 2.3.1.15
   Fatty-Acyl-CoA + sn-glycerol-3-phosphate → CoA + a 1-acyl-sn-glycerol 3-phosphate  (cytosol)
   Genes: ATS1 or GPAT2 or GPAT3 or AT3G11325 or GPAT9 or GQT-1133 or G-11896 or GPAT7 or GPAT6 or GPAT1 or GPAT4 or GPAT5 or GPAT8 or ATS1 or GPAT2 or GPAT3 or AT3G11325 or GPAT9 or GQT-1133 or G-11896 or GPAT7 or GPAT6 or GPAT1 or GPAT4 or GPAT5 or GPAT8

Genes: PLMT, GLY1, GPDHp, CCT2, CCT1, GQT-551, GQT-550, CDS1, CDS2, AT4G26770, CDS5, CDS4, CK1, AT4G09760, emb1187, AT1G74320, GQT-1965, PIS2, GQT-1556, PIS1, GPAT7, GPAT5, LPLAT2, LPAT4, LPAT5, AT4G24160, LPLAT1, GQT-2611, GQT-2282, GQT-2281, GQT-2280, GQT-2279, GQT-900, LPAT3, LPAT2, ATS2, PMEAMT, AT1G73600, GQT-2444, GQT-1461, XPL1, GPAT8, GPAT1, GPAT6, ATS1, GPAT4, GPAT2, GPAT3, AT3G11325, GPAT9, GQT-1133, G-11896, PSS1, GQT-2124, PSD2, PSD3, PSD1, PGPS2, PGP1, PECT1

Subsystem: phospholipid biosynthesis II